Arginine Biosynthesis in Hydrogenovibrio crunogenus
Subsystem of Thiomicrospira_crunogena_XCL-2_SEED_model (yw595/SEED), a genome-scale metabolic model of Hydrogenovibrio crunogenus. It holds 7 reactions and 7 genes.

reaction | equation | compartment | EC | gene rule | PMID
N2-Acetyl-L-ornithine:2-oxoglutarate aminotransferase | 2-Oxoglutarate + N-Acetylornithine ⇌ L-Glutamate + 2-Acetamido-5-oxopentanoate | cytosol | 2.6.1.11 | peg.970 | -
N2-Acetyl-L-ornithine:L-glutamate N-acetyltransferase | L-Glutamate + N-Acetylornithine ⇌ Ornithine + N-Acetyl-L-glutamate | cytosol | 2.3.1.35 | peg.909 | -
Carbamoyl-phosphate:L-ornithine carbamoyltransferase | Ornithine + Carbamoylphosphate → Phosphate + 2 H+ + Citrulline | cytosol | 2.1.3.3 | peg.971 | -
L-Citrulline:L-aspartate ligase (AMP-forming) | ATP + L-Aspartate + Citrulline ⇌ PPi + AMP + L-Argininosuccinate | cytosol | 6.3.4.5 | peg.1165 | -
N-(L-Argininosuccinate) arginie-lyase | L-Argininosuccinate ⇌ L-Arginine + Fumarate | cytosol | 4.3.2.1 | peg.2274 | -
ATP:N-acetyl-L-glutamate 5-phosphotransferase | ATP + H+ + N-Acetyl-L-glutamate ⇌ ADP + n-acetylglutamyl-phosphate | cytosol | 2.7.2.8 | peg.637 | -
N-Acetyl-L-glutamate-5-semialdehyde:NADP+ 5-oxidoreductase | NADPH + n-acetylglutamyl-phosphate → NADP + Phosphate + 2-Acetamido-5-oxopentanoate | cytosol | 1.2.1.38 | peg.10 | -

Genes: peg.2274, peg.1165, peg.970, peg.971, peg.909, peg.637, peg.10